# Adenine and Adenosine Salvage I (PW499028)

Organism: Bacteroides ovatus ATCC 8483
Category: Metabolic
Propagated by homology from PW002069

## Description
The salvage of adenine begins with adenine being transporter into the cytosol through a adeP hydrogen symporter. Once in the cytosol adenine is degraded by reacting with a ribose-1-phosphate through an adenosine phosphorylase resulting in the release of a phosphate and adenosine. Adenosine is then deaminated by reacting with water, a hydrogen ion and an adenosine deaminase resulting in the release of an ammonium and a inosine . Inosine then reacts with a phosphate through a inosine phosphorylase resulting in the release of a ribose 1-phosphate and a hypoxanthine. Hypoxanthine reacts with a PRPP through a hypoxanthine phosphoribosyltransferase resulting in the release of a pyrophosphate and a IMP molecule.